One subsystem of carveme_model (segrelab/GEM-atcc27126), a genome-scale metabolic model of an organism or community that the file does not name: 3 reactions.
The model file names no subsystems; reactions are grouped by the subsystem or pathway that their identifiers have in BiGG, VMH, KEGG or MetaCyc, so a group may be only a fragment of its pathway.

reaction | equation | compartment | EC | gene rule | PMID
Phosphopantothenate-cysteine ligase | D-4'-Phosphopantothenate + CTP + L-Cysteine => N-((R)-4-Phosphopantothenoyl)-L-cysteine + CDP + H+ + Phosphate | cytosol | 6.3.2.5 | - | -
5-hydroxybenzimidazole synthase | 5-amino-1-(5-phospho-D-ribosyl)imidazole => 5-hydroxybenzimidazole + Formate + Ammonium + Phosphate | cytosol | - | - | -
5-hydroxybenzimidazole methyltransferase | 5-hydroxybenzimidazole + 2 S-Adenosyl-L-methionine + Nicotinamide adenine dinucleotide phosphate - reduced => 2 S-Adenosyl-L-homocysteine + 5,6-Dimethylbenzimidazole + H2O + H+ + Nicotinamide adenine dinucleotide phosphate | cytosol | - | - | -

Subsystem: Vitamins and Cofactor Biosynthesis